One subsystem of bin_38 (hariszaf/microbetag), a genome-scale metabolic model of an organism or community that the file does not name: 5 reactions and 3 genes.
The model file names no subsystems; reactions are grouped by the subsystem or pathway that their identifiers have in BiGG, VMH, KEGG or MetaCyc, so a group may be only a fragment of its pathway.

1. Cadmium  Cd2  transport out via proton antiport  cytosolexternal
   Cadmium [cytosol] + H+ [periplasm] → Cadmium [extracellular space] + H+ [cytosol]
   Genes: bin_38_peg_1323 and bin_38_peg_1324

2. Cadmium  Cd2  transport out via proton antiport  periplasmexternal
   Cadmium [periplasm] + H+ [periplasm] → Cadmium [extracellular space] + H+ [cytosol]
   Genes: bin_38_peg_1323 and bin_38_peg_1324

3. Copper  Cu2  transport out via proton antiport  periplasm
   Copper [cytosol] + H+ [periplasm] + Potassium [periplasm] → Copper [periplasm] + H+ [cytosol] + Potassium [cytosol]
   Genes: bin_38_peg_384

4. Zinc  Zn2  transport out via proton antiport  cytosolexternal
   H+ [periplasm] + Zinc [cytosol] → H+ [cytosol] + Zinc [extracellular space]
   Genes: bin_38_peg_1323 and bin_38_peg_1324

5. Zinc  Zn2  transport out via proton antiport  periplasmexternal
   H+ [periplasm] + Zinc [periplasm] → H+ [cytosol] + Zinc [extracellular space]
   Genes: bin_38_peg_1323 and bin_38_peg_1324

Subsystem: Heavy Metal Tolerance